One subsystem of Path2Models BMID000000141034, a genome-scale metabolic model of Desulfitobacterium hafniense (strain DCB-2 / DSM 10664): 96 reactions and 117 genes.
The model assigns no subsystems; reactions are grouped by the KEGG pathway of their KEGG reaction, so a group may be only a fragment of its pathway. Arrows are two-way because the pipeline did not curate directions.

1. ATP:pyruvate 2-O-phosphotransferase, EC 2.7.1.40
   pyruvate + ATP ⇌ H(+) + ADP + phosphoenolpyruvate  (intracellular)
   Genes: Dhaf_2755 or Dhaf_0146 or Dhaf_1117 or Dhaf_1622 or Dhaf_3294 or Dhaf_4241 or MetaCyc_GCV8_2818_MONOMER

2. GTP:pyruvate 2-O-phosphotransferase, EC 2.7.1.40
   H(+) + pyruvate + GTP ⇌ H(+) + GDP(2-) + phosphoenolpyruvate  (intracellular)
   Genes: Dhaf_2755 or Dhaf_0146

3. 2'-Deoxyguanosine 5'-diphosphate:oxidized-thioredoxin 2'-oxidoreductase, EC 1.17.4.1
   thioredoxin + GDP(2-) ⇌ thioredoxin disulfide + H2O + dGDP  (intracellular)
   Genes: Dhaf_0267 or MetaCyc_GCV8_288_MONOMER

4. ATP:dGMP phosphotransferase, EC 2.7.4.12, 2.7.4.8
   dGDP + ADP ⇌ ATP + dGMP(2-)  (intracellular)
   Genes: Dhaf_3894

5. 2'-Deoxyguanosine 5'-monophosphate phosphohydrolase, EC 3.1.3.2, 3.1.3.31, 3.1.3.5, 3.1.3.6, 3.6.1.11
   H2O + dGMP(2-) ⇌ 2'-deoxyguanosine + phosphate  (intracellular)
   Genes: Dhaf_2978

6. Deoxyguanosine:orthophosphate ribosyltransferase, EC 2.4.2.1, 2.4.2.4
   guanine + 2-deoxy-alpha-D-ribose 1-phosphate(2-) ⇌ 2'-deoxyguanosine + phosphate  (intracellular)
   Genes: Dhaf_3448

7. dGTP triphosphohydrolase, EC 3.1.5.1
   H2O + dGTP(3-) ⇌ H(+) + triphosphate(4-) + 2'-deoxyguanosine  (intracellular)
   Genes: Dhaf_4219

8. ATP:deoxyguanosine 5'-phosphotransferase, EC 2.7.1.113, 2.7.1.74
   H(+) + dGMP(2-) + ADP ⇌ ATP + 2'-deoxyguanosine  (intracellular)
   Genes: Dhaf_2978

9. 2'-Deoxyguanosine 5'-triphosphate diphosphohydrolase, EC 3.5.4.25, 3.6.1.-, 3.6.1.19, 3.6.1.23, 3.6.1.55, 3.6.1.56
   H2O + dGTP(3-) ⇌ H(+) + diphosphate(3-) + dGMP(2-)  (intracellular)
   Genes: Dhaf_4388

10. 5-phosphoribosylamine:diphosphate phospho-alpha-D-ribosyltransferase (glutamate-amidating), EC 2.4.2.14
   H2O + L-glutamine zwitterion + 5-phosphoribosyl diphosphate ⇌ diphosphate(3-) + 5-phosphonato-D-ribosylaminium(1-) + L-glutamate  (intracellular)
   Genes: Dhaf_1475 or MetaCyc_GCV8_1500_MONOMER

11. Xanthosine-5'-phosphate:L-glutamine amido-ligase (AMP-forming), EC 6.3.4.1, 6.3.5.2
   H2O + 5'-xanthylate(2-) + ATP + L-glutamine zwitterion ⇌ 2 H(+) + diphosphate(3-) + GMP(3-) + AMP + L-glutamate  (intracellular)
   Genes: Dhaf_1438 or MetaCyc_GCV8_1103_MONOMER or MetaCyc_GCV8_1464_MONOMER or MetaCyc_GCV8_4457_MONOMER

12. 5'-Phosphoribosylformylglycinamide:L-glutamine amido-ligase (ADP-forming), EC 6.3.5.3
   H2O + ATP + L-glutamine zwitterion + N(2)-formyl-N(1)-(5-phospho-D-ribosyl)glycinamide(2-) ⇌ H(+) + 2-(Formamido)-N1-(5-prime-phosphoribosyl)acetamidine + ADP + L-glutamate + phosphate  (intracellular)
   Genes: Dhaf_1471 or MetaCyc_GCV8_1496_MONOMER

13. 2-(Formamido)-N1-(5-phosphoribosyl)acetamidine cyclo-ligase (ADP-forming), EC 6.3.3.1
   H(+) + ATP + 2-(Formamido)-N1-(5-prime-phosphoribosyl)acetamidine ⇌ H(+) + 5-amino-1-(5-phosphonato-D-ribosyl)imidazol-3-ium + ADP + phosphate  (intracellular)
   Genes: Dhaf_1476 or MetaCyc_GCV8_1501_MONOMER

14. 5-amino-1-(5-phospho-D-ribosyl)imidazole:carbon-dioxide ligase (ADP-forming), EC 6.3.4.18
   2 H(+) + 5-carboxylatoamino-1-(5-O-phosphonato-D-ribosyl)imidazole(3-) + ADP + phosphate ⇌ ATP + 5-amino-1-(5-phosphonato-D-ribosyl)imidazol-3-ium + bicarbonate  (intracellular)

15. 1-(5-phospho-D-ribosyl)-5-amino-4-imidazolecarboxylate carboxy-lyase, EC 4.1.1.21
   2 H(+) + 5-amino-1-(5-phosphonato-D-ribosyl)imidazole-4-carboxylate ⇌ CO(2) + 5-amino-1-(5-phosphonato-D-ribosyl)imidazol-3-ium  (intracellular)
   Genes: MetaCyc_GCV8_1497_MONOMER

16. allantoate amidinohydrolase (decarboxylating), EC 3.5.3.9
   2 H(+) + H2O + allantoate ⇌ CO(2) + NH4(+) + (S)-2-ureidoglycine  (intracellular)
   Genes: Dhaf_1179

17. Ureidoglycine aminohydrolase, EC 3.5.3.-, 3.5.3.9
   H2O + (S)-2-ureidoglycine ⇌ NH4(+) + (-)-ureidoglycolate  (intracellular)
   Genes: Dhaf_1181

18. Adenine aminohydrolase, EC 3.5.4.2
   H(+) + adenine + H2O ⇌ NH4(+) + hypoxanthine  (intracellular)
   Genes: Dhaf_1712 or MetaCyc_GCV8_1737_MONOMER

19. Deoxyinosine:orthophosphate ribosyltransferase, EC 2.4.2.1, 2.4.2.4
   hypoxanthine + 2-deoxy-alpha-D-ribose 1-phosphate(2-) ⇌ phosphate + 2'-deoxyinosine  (intracellular)
   Genes: Dhaf_3448

20. Deoxyadenosine aminohydrolase, EC 3.5.4.17, 3.5.4.4
   H(+) + H2O + 2'-deoxyadenosine ⇌ NH4(+) + 2'-deoxyinosine  (intracellular)
   Genes: MetaCyc_GCV8_4413_MONOMER

21. Xanthosine-5'-phosphate:ammonia ligase (AMP-forming), EC 6.3.4.1, 6.3.5.2
   2 H(+) + diphosphate(3-) + GMP(3-) + AMP ⇌ NH4(+) + 5'-xanthylate(2-) + ATP  (intracellular)
   Genes: Dhaf_1438 or MetaCyc_GCV8_1464_MONOMER

22. Adenosine aminohydrolase, EC 3.5.4.4
   H(+) + H2O + adenosine ⇌ NH4(+) + inosine  (intracellular)
   Genes: MetaCyc_GCV8_4413_MONOMER

23. Inosine 5'-monophosphate phosphohydrolase, EC 3.1.3.1, 3.1.3.31, 3.1.3.5
   inosine + phosphate ⇌ IMP(2-) + H2O  (intracellular)
   Genes: Dhaf_2978 or MetaCyc_GCV8_3043_MONOMER

24. IMP:L-aspartate ligase (GDP-forming), EC 6.3.4.4
   H(+) + IMP(2-) + L-aspartate(1-) + GTP ⇌ 2 H(+) + GDP(2-) + N(6)-(1,2-dicarboxylatoethyl)-AMP(4-) + phosphate  (intracellular)
   Genes: Dhaf_4927 or MetaCyc_GCV8_5016_MONOMER

25. N6-(1,2-dicarboxyethyl)AMP AMP-lyase (fumarate-forming), EC 4.3.2.2
   AMP + fumarate(2-) ⇌ N(6)-(1,2-dicarboxylatoethyl)-AMP(4-)  (intracellular)
   Genes: Dhaf_1473 or Dhaf_4928 or MetaCyc_GCV8_1498_MONOMER or MetaCyc_GCV8_5017_MONOMER

26. ATP:GMP phosphotransferase, EC 2.7.4.8
   H(+) + GMP(3-) + ATP ⇌ GDP(2-) + ADP  (intracellular)
   Genes: Dhaf_3894 or MetaCyc_GCV8_3971_MONOMER

27. polyribonucleotide:phosphate guanylyltransferase, EC 2.7.7.8
   A 3'-phosphopolynucleotide + phosphate ⇌ GDP(2-) + A 3'-phosphopolynucleotide  (intracellular)
   Genes: Dhaf_3670

28. polyribonucleotide:phosphate adenylyltransferase, EC 2.7.7.8
   A 3'-phosphopolynucleotide + phosphate ⇌ A 3'-phosphopolynucleotide + ADP  (intracellular)
   Genes: Dhaf_3670

29. ATP:polynucleotide adenylyltransferase, EC 2.7.7.19, 2.7.7.48, 2.7.7.6
   ATP + A 3'-phosphopolynucleotide ⇌ diphosphate(3-) + A 3'-phosphopolynucleotide  (intracellular)
   Genes: Dhaf_0414 or Dhaf_0415 or Dhaf_0450 or Dhaf_3893 or Dhaf_4845

30. GTP:RNA guanylyltransferase (DNA-directed), EC 2.7.7.48, 2.7.7.6
   A 3'-phosphopolynucleotide + GTP ⇌ diphosphate(3-) + A 3'-phosphopolynucleotide  (intracellular)
   Genes: Dhaf_0414 or Dhaf_0415 or Dhaf_0450 or Dhaf_3893 or Dhaf_4845

31. Deoxyadenosine 5'-triphosphate:DNA deoxynucleotidyltransferase (DNA-directed), EC 2.7.7.7
   diphosphate(3-) + DNA ⇌ dATP + DNA  (intracellular)
   Genes: Dhaf_0002 or Dhaf_0050 or Dhaf_0061 or Dhaf_0971 or Dhaf_1011 or Dhaf_2410 or Dhaf_2468 or Dhaf_4316

32. 2'-Deoxyadenosine 5'-triphosphate:oxydized-thioredoxin 2'-oxidoreductase, EC 1.17.4.2
   thioredoxin + ATP ⇌ thioredoxin disulfide + H2O + dATP  (intracellular)
   Genes: Dhaf_0351

33. ATP:dADP phosphotransferase, EC 2.7.4.6
   ATP + dADP ⇌ dATP + ADP  (intracellular)
   Genes: Dhaf_0146 or Dhaf_2755 or MetaCyc_GCV8_151_MONOMER

34. dATP:pyruvate 2-O-phosphotransferase, EC 2.7.1.40
   pyruvate + dATP ⇌ H(+) + dADP + phosphoenolpyruvate  (intracellular)
   Genes: Dhaf_2755 or Dhaf_0146

35. 2'-Deoxyadenosine 5'-diphosphate:oxidized-thioredoxin 2'-oxidoreductase, EC 1.17.4.1
   thioredoxin + ADP ⇌ thioredoxin disulfide + H2O + dADP  (intracellular)
   Genes: Dhaf_0267 or MetaCyc_GCV8_288_MONOMER

36. ATP:dAMP phosphotransferase, EC 2.7.4.11, 2.7.4.3
   dADP + ADP ⇌ ATP + dAMP  (intracellular)
   Genes: Dhaf_0443

37. 2'-Deoxyadenosine 5'-monophosphate phosphohydrolase, EC 3.1.3.5
   H2O + dAMP ⇌ 2'-deoxyadenosine + phosphate  (intracellular)
   Genes: Dhaf_2978

38. Deoxyadenosine:orthophosphate ribosyltransferase, EC 2.4.2.1, 2.4.2.4
   adenine + 2-deoxy-alpha-D-ribose 1-phosphate(2-) ⇌ 2'-deoxyadenosine + phosphate  (intracellular)
   Genes: Dhaf_3448 or MetaCyc_GCV8_3522_MONOMER

39. ATP:deoxyadenosine 5'-phosphotransferase, EC 2.7.1.74, 2.7.1.76
   H(+) + dAMP + ADP ⇌ ATP + 2'-deoxyadenosine  (intracellular)
   Genes: Dhaf_2978

40. 2'-Deoxyguanosine 5'-triphosphate:oxydized-thioredoxin 2'-oxidoreductase, EC 1.17.4.2
   thioredoxin + GTP ⇌ thioredoxin disulfide + H2O + dGTP(3-)  (intracellular)
   Genes: Dhaf_0351

41. ATP:dGDP phosphotransferase, EC 2.7.4.6
   H(+) + ATP + dGDP ⇌ dGTP(3-) + ADP  (intracellular)
   Genes: Dhaf_0146 or Dhaf_2755 or MetaCyc_GCV8_151_MONOMER

42. Deoxyguanosine 5'-triphosphate:DNA deoxynucleotidyltransferase (DNA-directed), EC 2.7.7.7
   diphosphate(3-) + DNA ⇌ dGTP(3-) + DNA  (intracellular)
   Genes: Dhaf_0002 or Dhaf_0050 or Dhaf_0061 or Dhaf_0971 or Dhaf_1011 or Dhaf_2410 or Dhaf_2468 or Dhaf_4316

43. dGTP:pyruvate 2-O-phosphotransferase, EC 2.7.1.40
   pyruvate + dGTP(3-) ⇌ H(+) + dGDP + phosphoenolpyruvate  (intracellular)
   Genes: Dhaf_2755 or Dhaf_0146

44. AMP:diphosphate phospho-D-ribosyltransferase, EC 2.4.2.7, 2.4.2.8
   adenine + 5-phosphoribosyl diphosphate ⇌ diphosphate(3-) + AMP  (intracellular)
   Genes: Dhaf_3610 or MetaCyc_GCV8_3684_MONOMER

45. IMP:diphosphate phospho-D-ribosyltransferase, EC 2.4.2.8
   hypoxanthine + 5-phosphoribosyl diphosphate ⇌ diphosphate(3-) + IMP(2-)  (intracellular)
   Genes: Dhaf_1437 or MetaCyc_GCV8_1463_MONOMER

46. IMP:NAD+ oxidoreductase, EC 1.1.1.205
   H(+) + NADH(2-) + 5'-xanthylate(2-) ⇌ IMP(2-) + H2O + NAD(+)  (intracellular)
   Genes: Dhaf_3214 or MetaCyc_GCV8_3286_MONOMER

47. Inosine 5'-triphosphate pyrophosphohydrolase, EC 3.6.1.-, 3.6.1.19, 3.6.1.8
   H2O + ITP(3-) ⇌ H(+) + diphosphate(3-) + IMP(2-)  (intracellular)
   Genes: Dhaf_4388

48. IMP 1,2-hydrolase (decyclizing), EC 2.1.2.3, 3.5.4.10
   IMP(2-) + H2O ⇌ 5-formamido-1-(5-phospho-D-ribosyl)imidazole-4-carboxamide(2-)  (intracellular)
   Genes: Dhaf_1478 or MetaCyc_GCV8_1503_MONOMER

49. 10-Formyltetrahydrofolate:5'-phosphoribosyl-5-amino-4-imidazolecarboxamide formyltransferase, EC 2.1.2.3
   10-formyltetrahydrofolate(2-) + 5-amino-1-(5-phospho-D-ribosyl)imidazole-4-carboxamide(2-) ⇌ 5-formamido-1-(5-phospho-D-ribosyl)imidazole-4-carboxamide(2-) + (6S)-5,6,7,8-tetrahydrofolate  (intracellular)
   Genes: Dhaf_1478 or Dhaf_0149 or Dhaf_0555 or Dhaf_1477 or MetaCyc_GCV8_1503_MONOMER

50. 5-formaminoimidazole-4-carboxamide-1-beta-D-ribofuranosyl 5'-monophosphate synthetase, EC 6.3.4.-
   ATP + 5-amino-1-(5-phospho-D-ribosyl)imidazole-4-carboxamide(2-) + formate ⇌ 5-formamido-1-(5-phospho-D-ribosyl)imidazole-4-carboxamide(2-) + ADP + phosphate  (intracellular)
   Genes: Dhaf_1478

51. 10-Formyltetrahydrofolate:5'-phosphoribosylglycinamide formyltransferase, EC 2.1.2.2
   H(+) + N(2)-formyl-N(1)-(5-phospho-D-ribosyl)glycinamide(2-) + (6S)-5,6,7,8-tetrahydrofolate ⇌ 10-formyltetrahydrofolate(2-) + N(1)-(5-phospho-D-ribosyl)glycinamide(1-)  (intracellular)
   Genes: Dhaf_1477 or Dhaf_0149 or Dhaf_0555 or Dhaf_1478 or MetaCyc_GCV8_1502_MONOMER

52. 5-Phospho-D-ribosylamine:glycine ligase (ADP-forming), EC 6.3.4.13
   H(+) + N(1)-(5-phospho-D-ribosyl)glycinamide(1-) + ADP + phosphate ⇌ glycine + ATP + 5-phosphonato-D-ribosylaminium(1-)  (intracellular)
   Genes: Dhaf_1480 or MetaCyc_GCV8_1505_MONOMER

53. 5-Formiminotetrahydrofolate:glycine N-formiminotransferase, EC 2.1.2.4
   glycine + 5-formimidoyltetrahydrofolate(2-) ⇌ N-formimidoylglycine zwitterion + (6S)-5,6,7,8-tetrahydrofolate  (intracellular)
   Genes: MetaCyc_GCV8_4599_MONOMER

54. 5'-Inosinate phosphoribohydrolase, EC 3.2.2.12
   hypoxanthine + D-ribose 5-phosphate ⇌ IMP(2-) + H2O  (intracellular)
   Genes: Dhaf_1437

55. XMP:pyrophosphate phosphoribosyltransferase, EC 2.4.2.22, 2.4.2.8
   9H-xanthine + 5-phosphoribosyl diphosphate ⇌ diphosphate(3-) + 5'-xanthylate(2-)  (intracellular)
   Genes: Dhaf_1437

56. GMP:diphosphate 5-phospho-alpha-D-ribosyltransferase, EC 2.4.2.22, 2.4.2.7, 2.4.2.8
   guanine + 5-phosphoribosyl diphosphate ⇌ diphosphate(3-) + GMP(3-)  (intracellular)
   Genes: Dhaf_1437 or Dhaf_3610 or MetaCyc_GCV8_1463_MONOMER

57. Guanosine 5'-monophosphate phosphohydrolase, EC 3.1.3.1, 3.1.3.2, 3.1.3.25, 3.1.3.31, 3.1.3.5, 3.1.3.6, 3.6.1.11
   guanosine + phosphate ⇌ GMP(3-) + H2O  (intracellular)
   Genes: Dhaf_2978 or MetaCyc_GCV8_3043_MONOMER

58. GTP diphosphohydrolase (diphosphate-forming), EC 3.5.4.25, 3.6.1.19, 3.6.1.55, 3.6.1.8, 3.6.1.9
   H2O + GTP ⇌ H(+) + diphosphate(3-) + GMP(3-)  (intracellular)
   Genes: Dhaf_4388

59. ATP:sulfate adenylyltransferase, EC 2.7.7.4
   H(+) + ATP + sulfate ⇌ diphosphate(3-) + adenosine 5'-phosphosulfate  (intracellular)
   Genes: Dhaf_4111 or Dhaf_4112 or MetaCyc_GCV8_4188_MONOMER or MetaCyc_GCV8_4187_MONOMER or MetaCyc_GCV8_4346_MONOMER

60. ATP:adenylylsulfate 3'-phosphotransferase, EC 2.7.1.25
   H(+) + 3'-phosphoadenosine-5'-phosphosulfate + ADP ⇌ adenosine 5'-phosphosulfate + ATP  (intracellular)
   Genes: Dhaf_4111 or MetaCyc_GCV8_4187_MONOMER

61. XTP pyrophosphohydrolase, EC 3.6.1.-, 3.6.1.19
   H(+) + diphosphate(3-) + 5'-xanthylate(2-) ⇌ XTP(3-) + H2O  (intracellular)
   Genes: Dhaf_4388

62. 2'-Deoxyinosine-5'-triphosphate pyrophosphohydrolase, EC 3.6.1.-, 3.6.1.19
   dITP + H2O ⇌ H(+) + diphosphate(3-) + dIMP  (intracellular)
   Genes: Dhaf_4388

63. 1-(5'-Phosphoribosyl)-5-amino-4-imidazolecarboxamide:pyrophosphate phosphoribosyltransferase, EC 2.4.2.7
   5-phosphoribosyl diphosphate + 5-amino-4-imidazolecarboxyamide ⇌ diphosphate(3-) + 5-amino-1-(5-phospho-D-ribosyl)imidazole-4-carboxamide(2-)  (intracellular)
   Genes: Dhaf_3610

64. 1-(5'-Phosphoribosyl)-5-amino-4-(N-succinocarboxamide)-imidazole AMP-lyase, EC 4.3.2.2
   (2S)-2-[5-amino-1-(5-O-phosphonato-beta-D-ribosyl)imidazole-4-carboxamido]succinate ⇌ 5-amino-1-(5-phospho-D-ribosyl)imidazole-4-carboxamide(2-) + fumarate(2-)  (intracellular)
   Genes: Dhaf_1473 or Dhaf_4928 or MetaCyc_GCV8_1498_MONOMER or MetaCyc_GCV8_5017_MONOMER

65. guanosine-3',5'-bis(diphosphate) 3'-diphosphohydrolase, EC 3.1.7.2
   H(+) + guanosine 3',5'-bis(diphosphate) + H2O ⇌ diphosphate(3-) + GDP(2-)  (intracellular)
   Genes: MetaCyc_GCV8_3683_MONOMER

66. ATP:GDP phosphotransferase, EC 2.7.4.6, 2.7.4.8
   H(+) + GTP + ADP ⇌ ATP + GDP(2-)  (intracellular)
   Genes: Dhaf_0146 or Dhaf_2755

67. GTP phosphohydrolase, EC 3.6.1.15, 3.6.1.3, 3.6.1.5, 3.6.5.-, 3.6.5.1, 3.6.5.2, 3.6.5.3, 3.6.5.4, 3.6.5.5, 3.6.5.6, 3.6.5.n1
   H(+) + H2O + GTP ⇌ H(+) + GDP(2-) + phosphate  (intracellular)
   Genes: MetaCyc_GCV8_3920_MONOMER or MetaCyc_GCV8_4415_MONOMER or MetaCyc_GCV8_3564_MONOMER

68. ATP diphosphate-lyase (cyclizing; 3',5'-cyclic-AMP-forming), EC 4.6.1.1
   ATP ⇌ diphosphate(3-) + 3',5'-cyclic AMP(1-)  (intracellular)
   Genes: MetaCyc_GCV8_2569_MONOMER

69. Xanthosine 5'-phosphate phosphohydrolase, EC 3.1.3.5
   H2O + 5'-xanthylate(2-) ⇌ xanthosine + phosphate  (intracellular)
   Genes: Dhaf_2978 or MetaCyc_GCV8_3043_MONOMER

70. Xanthosine:orthophosphate ribosyltransferase, EC 2.4.2.-, 2.4.2.1
   9H-xanthine + alpha-D-ribose 1-phosphate(2-) ⇌ xanthosine + phosphate  (intracellular)
   Genes: Dhaf_3448 or MetaCyc_GCV8_3522_MONOMER

71. hypoxanthine:NAD+ oxidoreductase, EC 1.1.1.204, 1.17.1.4
   H2O + hypoxanthine + NAD(+) ⇌ H(+) + NADH(2-) + 9H-xanthine  (intracellular)
   Genes: MetaCyc_GCV8_3213_MONOMER

72. R02141, EC 3.5.2.-
   H(+) + 4-ureido-5-imidazole carboxylate ⇌ 9H-xanthine + H2O  (intracellular)

73. Guanine aminohydrolase, EC 3.5.4.3
   H(+) + H2O + guanine ⇌ NH4(+) + 9H-xanthine  (intracellular)
   Genes: MetaCyc_GCV8_3840_MONOMER

74. R04857, EC 3.5.3.-
   H(+) + H(+) + H2O + 4-ureido-5-imidazole carboxylate ⇌ CO(2) + NH4(+) + 5-Amino-4-imidazole carboxylate  (intracellular)

75. R04732, EC 4.1.1.-
   H(+) + CO(2) + 4-aminoimidazole ⇌ H(+) + 5-Amino-4-imidazole carboxylate  (intracellular)

76. ATP:carbamate phosphotransferase, EC 2.7.2.2
   2 H(+) + carbamoyl phosphate(2-) + ADP ⇌ CO(2) + NH4(+) + ATP  (intracellular)

77. inosine:phosphate alpha-D-ribosyltransferase, EC 2.4.2.1, 2.4.2.15, 2.4.2.44
   hypoxanthine + alpha-D-ribose 1-phosphate(2-) ⇌ inosine + phosphate  (intracellular)
   Genes: Dhaf_3448

78. Allantoate amidinohydrolase, EC 3.5.3.4
   H2O + allantoate ⇌ urea + (-)-ureidoglycolate  (intracellular)

79. ATP:D-ribose-5-phosphate diphosphotransferase, EC 2.7.6.1
   H(+) + AMP + 5-phosphoribosyl diphosphate ⇌ ATP + D-ribose 5-phosphate  (intracellular)
   Genes: Dhaf_0092 or MetaCyc_GCV8_97_MONOMER

80. D-Ribose 1,5-phosphomutase, EC 5.4.2.2, 5.4.2.7
   alpha-D-ribose 1-phosphate(2-) ⇌ D-ribose 5-phosphate  (intracellular)
   Genes: Dhaf_3449 or Dhaf_2815 or MetaCyc_GCV8_3523_MONOMER

81. ADP-ribose ribophosphohydrolase, EC 3.6.1.-, 3.6.1.13, 3.6.1.21, 3.6.1.53
   H2O + ADP-D-ribose ⇌ 2 H(+) + AMP + D-ribose 5-phosphate  (intracellular)
   Genes: Dhaf_3464

82. 1-(5-Phosphoribosyl)-5-amino-4-carboxyimidazole:L-aspartate ligase (ADP-forming), EC 6.3.2.6
   H(+) + (2S)-2-[5-amino-1-(5-O-phosphonato-beta-D-ribosyl)imidazole-4-carboxamido]succinate + ADP + phosphate ⇌ ATP + L-aspartate(1-) + 5-amino-1-(5-phosphonato-D-ribosyl)imidazole-4-carboxylate  (intracellular)
   Genes: Dhaf_0799 or Dhaf_1474 or MetaCyc_GCV8_822_MONOMER or MetaCyc_GCV8_1499_MONOMER

83. 5-carboxyamino-1-(5-phospho-D-ribosyl)imidazole carboxymutase, EC 5.4.99.18
   5-amino-1-(5-phosphonato-D-ribosyl)imidazole-4-carboxylate ⇌ 5-carboxylatoamino-1-(5-O-phosphonato-D-ribosyl)imidazole(3-)  (intracellular)
   Genes: Dhaf_1472 or MetaCyc_GCV8_1497_MONOMER

84. ATP:ADP phosphatransferase, EC 2.4.2.12, 2.7.4.6, 3.6.4.10
   ATP + ADP ⇌ ATP + ADP  (intracellular)
   Genes: Dhaf_0146 or Dhaf_2755

85. ATP:AMP phosphotransferase, EC 2.7.4.3
   AMP + ATP ⇌ 2 ADP  (intracellular)
   Genes: Dhaf_0443 or MetaCyc_GCV8_466_MONOMER

86. ATP:IDP phosphotransferase, EC 2.7.4.6
   H(+) + ATP + IDP ⇌ ITP(3-) + ADP  (intracellular)
   Genes: Dhaf_0146

87. Allantoin amidohydrolase, EC 3.5.2.5
   H2O + Allantoin ⇌ H(+) + allantoate  (intracellular)
   Genes: Dhaf_1177 or Dhaf_1178 or MetaCyc_GCV8_1203_MONOMER or MetaCyc_GCV8_1204_MONOMER

88. guanosine 3'-diphosphate 5'-triphosphate 5'-phosphohydrolase, EC 3.6.1.11, 3.6.1.40
   2 H(+) + guanosine 3',5'-bis(diphosphate) + phosphate ⇌ H(+) + guanosine 3'-diphosphate 5'-triphosphate + H2O  (intracellular)
   Genes: Dhaf_2105 or Dhaf_2106 or MetaCyc_GCV8_2130_MONOMER

89. ATP:GTP 3'-diphosphotransferase, EC 2.7.6.5
   H(+) + AMP + guanosine 3'-diphosphate 5'-triphosphate ⇌ ATP + GTP  (intracellular)
   Genes: Dhaf_3609 or MetaCyc_GCV8_3683_MONOMER

90. ATP:dIDP phosphotransferase, EC 2.7.4.6
   dIDP + ATP ⇌ dITP + ADP  (intracellular)
   Genes: Dhaf_0146

91. ATP phosphohydrolase, EC 3.6.3.6
   H2O + ATP ⇌ H(+) + ADP + phosphate  (intracellular)
   Genes: Dhaf_4258 or MetaCyc_GCV8_150_MONOMER or MetaCyc_GCV8_3188_MONOMER or MetaCyc_GCV8_657_MONOMER or MetaCyc_GCV8_60_MONOMER or MetaCyc_GCV8_98_MONOMER or MetaCyc_GCV8_130_MONOMER or MetaCyc_GCV8_951_MONOMER or MetaCyc_GCV8_952_MONOMER or MetaCyc_GCV8_1969_MONOMER or MetaCyc_GCV8_3804_MONOMER or MetaCyc_GCV8_3992_MONOMER or MetaCyc_GCV8_4586_MONOMER or MetaCyc_GCV8_4960_MONOMER

92. ATP:adenosine 5'-phosphotransferase, EC 2.7.1.20, 2.7.1.74
   H(+) + AMP + ADP ⇌ adenosine + ATP  (intracellular)
   Genes: Dhaf_2978

93. Adenosine 5'-monophosphate phosphohydrolase, EC 3.1.3.1, 3.1.3.2, 3.1.3.31, 3.1.3.5, 3.1.3.6, 3.6.1.11, 3.6.1.5, 3.6.1.9
   adenosine + phosphate ⇌ AMP + H2O  (intracellular)
   Genes: Dhaf_2978 or MetaCyc_GCV8_3043_MONOMER

94. Adenosine:phosphate alpha-D-ribosyltransferase, EC 2.4.2.1, 2.4.2.28
   adenosine + phosphate ⇌ adenine + alpha-D-ribose 1-phosphate(2-)  (intracellular)
   Genes: Dhaf_3448 or MetaCyc_GCV8_3522_MONOMER

95. Adenosine ribohydrolase, EC 3.2.2.1, 3.2.2.7, 3.2.2.8
   H2O + adenosine ⇌ adenine + beta-D-ribose  (intracellular)
   Genes: Dhaf_3448

96. guanosine:phosphate alpha-D-ribosyltransferase, EC 2.4.2.1, 2.4.2.15
   guanine + alpha-D-ribose 1-phosphate(2-) ⇌ guanosine + phosphate  (intracellular)
   Genes: Dhaf_3448

Genes: Dhaf_2755, Dhaf_0146, Dhaf_1117, Dhaf_1622, Dhaf_3294, Dhaf_4241, MetaCyc_GCV8_2818_MONOMER, Dhaf_0092, MetaCyc_GCV8_97_MONOMER, Dhaf_3449, Dhaf_2815, MetaCyc_GCV8_3523_MONOMER, Dhaf_0267, MetaCyc_GCV8_288_MONOMER, Dhaf_1181, Dhaf_1179, Dhaf_1475, MetaCyc_GCV8_1500_MONOMER, Dhaf_1480, MetaCyc_GCV8_1505_MONOMER, Dhaf_1477, Dhaf_0149, Dhaf_0555, Dhaf_1478, MetaCyc_GCV8_1502_MONOMER, Dhaf_1476, MetaCyc_GCV8_1501_MONOMER, MetaCyc_GCV8_1503_MONOMER, Dhaf_1473, Dhaf_4928, MetaCyc_GCV8_1498_MONOMER, MetaCyc_GCV8_5017_MONOMER, Dhaf_0799, Dhaf_1474, MetaCyc_GCV8_822_MONOMER, MetaCyc_GCV8_1499_MONOMER, Dhaf_3670, Dhaf_0414, Dhaf_0415, Dhaf_0450, Dhaf_3893, Dhaf_4845, Dhaf_0351, Dhaf_0002, Dhaf_0050, Dhaf_0061, Dhaf_0971, Dhaf_1011, Dhaf_2410, Dhaf_2468, Dhaf_4316, MetaCyc_GCV8_151_MONOMER, Dhaf_0443, MetaCyc_GCV8_466_MONOMER, Dhaf_4927, MetaCyc_GCV8_5016_MONOMER, Dhaf_2978, MetaCyc_GCV8_3043_MONOMER, Dhaf_3610, MetaCyc_GCV8_3684_MONOMER, Dhaf_3448, MetaCyc_GCV8_3522_MONOMER, Dhaf_1712, MetaCyc_GCV8_1737_MONOMER, Dhaf_3214, MetaCyc_GCV8_3286_MONOMER, Dhaf_1438, MetaCyc_GCV8_1464_MONOMER, MetaCyc_GCV8_1103_MONOMER, MetaCyc_GCV8_4457_MONOMER, Dhaf_1437, MetaCyc_GCV8_1463_MONOMER, Dhaf_3894, MetaCyc_GCV8_3971_MONOMER, Dhaf_1177, Dhaf_1178, MetaCyc_GCV8_1203_MONOMER, MetaCyc_GCV8_1204_MONOMER, Dhaf_2105, Dhaf_2106, MetaCyc_GCV8_2130_MONOMER, Dhaf_3609, MetaCyc_GCV8_3683_MONOMER, Dhaf_4111, Dhaf_4112, MetaCyc_GCV8_4188_MONOMER, MetaCyc_GCV8_4187_MONOMER, MetaCyc_GCV8_4346_MONOMER, Dhaf_1471, MetaCyc_GCV8_1496_MONOMER, Dhaf_4388, Dhaf_4219, Dhaf_3464, Dhaf_4258, MetaCyc_GCV8_150_MONOMER, MetaCyc_GCV8_3188_MONOMER, MetaCyc_GCV8_657_MONOMER, MetaCyc_GCV8_60_MONOMER, MetaCyc_GCV8_98_MONOMER, MetaCyc_GCV8_130_MONOMER, MetaCyc_GCV8_951_MONOMER, MetaCyc_GCV8_952_MONOMER, MetaCyc_GCV8_1969_MONOMER, MetaCyc_GCV8_3804_MONOMER, MetaCyc_GCV8_3992_MONOMER, MetaCyc_GCV8_4586_MONOMER, MetaCyc_GCV8_4960_MONOMER, Dhaf_1472, MetaCyc_GCV8_1497_MONOMER, MetaCyc_GCV8_4413_MONOMER, MetaCyc_GCV8_4599_MONOMER, MetaCyc_GCV8_3920_MONOMER, MetaCyc_GCV8_4415_MONOMER, MetaCyc_GCV8_3564_MONOMER, MetaCyc_GCV8_2569_MONOMER, MetaCyc_GCV8_3840_MONOMER, MetaCyc_GCV8_3213_MONOMER

Subsystem: Purine metabolism